Phosphatidylinositol phosphate metabolism in Homo sapiens
Subsystem of blankName (saracardoso/Metabolic_Models), a genome-scale metabolic model of Homo sapiens. It holds 8 reactions and 9 genes.

1. Phosphatidylinositol-3,4-Bisphosphate 4-Phosphatase (MAR02782), EC 3.1.3.66
   H2O + phosphatidylinositol-4,5-bisphosphate → 1-phosphatidyl-1D-myo-inositol-5-phosphate + Pi  (nucleus)
   Evidence: PMID 11756679, 7556092, 7567999, 9295334, 9356448 Closed in the default model.

2. Phosphatidylinositol-3,4,5-Trisphosphate 3-Phosphatase (MAR02784), EC 3.1.3.67
   1-phosphatidyl-1D-myo-inositol-5-phosphate + H2O → PI pool + Pi  (nucleus)
   Evidence: PMID 7556092, 9367831 Closed in the default model.

3. Phospholipase D (MAR03779), EC 3.1.4.4
   H2O + PI pool → H+ + inositol + phosphatidate-LD-PI pool  (cytosol)
   Genes: PLD2
   Evidence: PMID 3135804

4. Phospholipase D (MAR03786), EC 3.1.4.4
   H2O + PI pool → H+ + inositol + phosphatidate-LD-PI pool  (endoplasmic reticulum)
   Genes: PLD1
   Evidence: PMID 3135804

5. Phosphatidylinositol-3,4-Bisphosphate 4-Phosphatase (MAR02781), EC 3.1.3.66
   H2O + phosphatidylinositol-4,5-bisphosphate ⇌ Pi + 1-phosphatidyl-1D-myo-inositol-5-phosphate  (mitochondria)
   Genes: OXSM
   Evidence: PMID 11756679, 7556092, 7567999, 9295334, 9356448

6. 1-Phosphatidylinositol 4-Kinase (MAR03303), EC 2.7.1.67
   ATP + 1-phosphatidyl-1D-myo-inositol-5-phosphate → ADP + H+ + phosphatidylinositol-4,5-bisphosphate  (mitochondria)
   Genes: PI4KB or PI4KA
   Evidence: PMID 10358929, 11493657, 7961848, 9211928

7. 1-Phosphatidylinositol-4-Phosphate 5-Kinase (MAR03004), EC 2.7.1.68
   ATP + phosphatidylinositol-3,5-bisphosphate → ADP + H+ + phosphatidylinositol-3,4,5-trisphosphate  (endoplasmic reticulum)
   Genes: PIP4K2A or PIP4K2C or PIP4K2B
   Evidence: PMID 10231032, 10358929, 11493657, 9211928

8. Phosphatidylinositol-3,4,5-Trisphosphate 3-Phosphatase (MAR03776), EC 3.1.3.67
   H2O + phosphatidylinositol-3,4,5-trisphosphate ⇌ phosphatidylinositol-3,5-bisphosphate + Pi  (endoplasmic reticulum)
   Genes: TPTE2
   Evidence: PMID 7556092